Histidine metabolism in Escherichia coli O26 H11 str 11368
Subsystem of AGORA2 Escherichia coli O26 H11 str 11368, a genome-scale metabolic model of Escherichia coli O26 H11 str 11368, version 2.01. It holds 12 reactions and 9 genes.

1. ATP phosphoribosyltransferase, EC 2.4.2.17
   ATP + 5-Phospho-alpha-D-ribose 1-diphosphate → Diphosphate + 1-(5-Phosphoribosyl)-ATP  (cytosol)
   Genes: 573235.3.2993_1.peg
   MetaNetX MNXR68424

2. phosphoribosyl-ATP pyrophosphatase, EC 3.6.1.31
   H2O + 1-(5-Phosphoribosyl)-ATP → H+ + Diphosphate + 1-(5-Phosphoribosyl)-AMP  (cytosol)
   Genes: 573235.3.3000_5_4.peg
   MetaNetX MNXR4426

3. phosphoribosyl-AMP cyclohydrolase, EC 3.5.4.19
   H2O + 1-(5-Phosphoribosyl)-AMP → 1-(5-Phosphoribosyl)-5-[(5-phosphoribosylamino)methylideneamino]imidazole-4-carboxamide  (cytosol)
   Genes: 573235.3.3000_5_4.peg
   MetaNetX MNXR4424

4. 1-(5-phosphoribosyl)-5-[(5-phosphoribosylamino)methylideneamino)imidazole-4-carboxamide isomerase, EC 5.3.1.16
   1-(5-Phosphoribosyl)-5-[(5-phosphoribosylamino)methylideneamino]imidazole-4-carboxamide ⇌ 5-[(5-phospho-1-deoxyribulos-1-ylamino)methylideneamino]-1-(5-phosphoribosyl)imidazole-4-carboxamide  (cytosol)
   Genes: 573235.3.2998_6.peg
   MetaNetX MNXR4439

5. Imidazole-glycerol-3-phosphate synthase, EC 2.4.2.-
   L-glutamine + 5-[(5-phospho-1-deoxyribulos-1-ylamino)methylideneamino]-1-(5-phosphoribosyl)imidazole-4-carboxamide → 5-Amino-1-(5-Phospho-D-ribosyl)imidazole-4-carboxamide + D-erythro-1-(Imidazol-4-yl)glycerol 3-phosphate + L-glutamate + H+  (cytosol)
   Genes: 573235.3.2997_7.peg
   MetaNetX MNXR31741

6. imidazoleglycerol-phosphate dehydratase, EC 4.2.1.19
   D-erythro-1-(Imidazol-4-yl)glycerol 3-phosphate → H2O + 3-(Imidazol-4-yl)-2-oxopropyl phosphate  (cytosol)
   Genes: 573235.3.2996_11_8.peg
   MetaNetX MNXR3090

7. Histidinol-phosphate aminotransferase (EC 2.6.1.9)
   2-Oxoglutarate + L-Histidinol phosphate ⇌ L-glutamate + 3-(Imidazol-4-yl)-2-oxopropyl phosphate  (cytosol)
   Genes: 573235.3.2995_9.peg
   MetaNetX MNXR31722

8. histidinol-phosphatase, EC 3.1.3.15
   H2O + L-Histidinol phosphate → L-Histidinol + phosphate  (cytosol)
   Genes: 573235.3.2996_11_8.peg
   MetaNetX MNXR2969

9. histidinol dehydrogenase, EC 1.1.1.23
   H2O + L-Histidinol + 2 NAD+ → 3 H+ + L-histidine + 2 NADH  (cytosol)
   Genes: 573235.3.2994_15.peg
   MetaNetX MNXR2968

10. L-histidinol:NAD+ oxidoreductase
   L-Histidinol + NAD+ ⇌ H+ + L-Histidinal + NADH  (cytosol)
   Genes: ECO26_RS15330
   MetaNetX MNXR58251

11. L-histidinal:NAD+ oxidoreductase
   H2O + L-Histidinal + NAD+ → 2 H+ + L-histidine + NADH  (cytosol)
   Genes: ECO26_RS15330
   MetaNetX MNXR59227

12. iad[c] amidohydrolase, EC 3.5.1.4
   H2O + Indole-3-acetamide → indole-3-acetate + Ammonium  (cytosol)
   Genes: ECO26_RS01220
   MetaNetX MNXR81679

Genes: 573235.3.2993_1.peg, 573235.3.2994_15.peg, ECO26_RS15330, 573235.3.2996_11_8.peg, 573235.3.2995_9.peg, 573235.3.2997_7.peg, ECO26_RS01220, 573235.3.3000_5_4.peg, 573235.3.2998_6.peg